Path2Models BMID000000141535: Phenylpropanoid biosynthesis
Organism: Sulfolobus islandicus (strain M.14.25 / Kamchatka #1)
1 reaction and 1 gene.
The model assigns no subsystems; reactions are grouped by the KEGG pathway of their KEGG reaction, so a group may be only a fragment of its pathway. Arrows are two-way because the pipeline did not curate directions.

1. beta-D-Glucosyl-2-coumarinate glucohydrolase (MNXR942_i), EC 3.2.1.21
   H2O + cis-beta-D-glucosyl-2-hydroxycinnamate ⇌ cis-2-coumarate + D-glucopyranose  (intracellular)
   Genes: M1425_RS11630